One subsystem of Bacillus_subtilis_subsp._subtilis_str._168_SEED_model (yw595/SEED), a genome-scale metabolic model of Bacillus subtilis subsp. subtilis str. 168: 14 reactions and 16 genes.

- NAD + L-Malate ⇌ NADH + Oxaloacetate + H+ in the cytosol. (S)-malate:NAD+ oxidoreductase (EC 1.1.1.299, 1.1.1.37), encoded by peg.2915.
- H2O + Acetyl-CoA + Oxaloacetate → CoA + H+ + Citrate in the cytosol. Citrate oxaloacetate-lyase ((pro-3S)-CH2COO- -> acetyl-CoA) (EC 2.3.3.3), encoded by (peg.2917) or (peg.944).
- Citrate ⇌ Isocitrate in the cytosol. citrate hydro-lyase (EC 4.2.1.3), encoded by peg.1804.
- NADP + Isocitrate ⇌ NADPH + H+ + Oxalosuccinate in the cytosol. Isocitrate:NADP+ oxidoreductase (decarboxylating) (EC 1.1.1.42), encoded by peg.2916.
- H+ + Oxalosuccinate → CO2 + 2-Oxoglutarate in the cytosol. Oxalosuccinate:NADP+ oxidoreductase (decarboxylating) (EC 1.1.1.42), encoded by peg.2916.
- 2-Oxoglutarate + TPP + H+ → CO2 + 3-Carboxy-1-hydroxypropyl-ThPP in the cytosol. 2-Oxoglutarate:Thiamin diphosphate 2-oxidoreductase(decarboxylating (EC 1.2.4.2), encoded by peg.1942.
- Lipoamide + 3-Carboxy-1-hydroxypropyl-ThPP ⇌ TPP + S-Succinyldihydrolipoamide in the cytosol. 3-Carboxy-1-hydroxypropyl-ThPP:lipoamde (EC 1.2.4.2), encoded by peg.1942.
- Succinyl-CoA + Dihydrolipoamide ⇌ CoA + S-Succinyldihydrolipoamide in the cytosol. succinyl-CoA:enzyme N6-(dihydrolipoyl)lysine S-succinyltransferase (EC 2.3.1.61), encoded by peg.1941.
- Isocitrate ⇌ H2O + cis-Aconitate in the cytosol. isocitrate hydro-lyase (EC 4.2.1.3), encoded by peg.1804.
- Citrate ⇌ H2O + cis-Aconitate in the cytosol. citrate hydro-lyase (EC 4.2.1.3), encoded by peg.1804.
- L-Malate ⇌ H2O + Fumarate in the cytosol. (S)-Malate hydro-lyase (EC 4.2.1.2), encoded by peg.3310.
- FAD + Succinate ⇌ Fumarate + FADH2 in the cytosol. Succinate:(acceptor) oxidoreductase (EC 1.3.99.1), encoded by peg.2846 and peg.2847 and peg.2848.
- ATP + CoA + Succinate ⇌ ADP + Phosphate + Succinyl-CoA in the cytosol. Succinate:CoA ligase (ADP-forming) (EC 6.2.1.5), encoded by peg.1611 and peg.1612.
- NAD + Dihydrolipoamide ⇌ NADH + H+ + Lipoamide in the cytosol. Dihydrolipoamide:NAD+ oxidoreductase (EC 1.8.1.4), encoded by (peg.1463) or (peg.2410) or (peg.809).

Genes: peg.2916, peg.1804, peg.2915, peg.3310, peg.2917, peg.944, peg.1611, peg.1612, peg.1463, peg.2410, peg.809, peg.2846, peg.2847, peg.2848, peg.1941, peg.1942

Subsystem: TCA Cycle